1-Acyl-sn-glycero-3-phosphoglycerol (N-C18:0) metabolism (SMP0698812)

Organism: Providencia stuartii ATCC 25827
Category: Metabolite Pathway / Metabolic
Propagated by homology from SMP0653507

Description
The metabolism of 1-Acyl-sn-glycero-3-phosphoethanolamine compounds represents a tightly coordinated sequence of biosynthetic and degradative processes that connect lipid metabolism with central carbon pathways such as glycolysis. The pathway typically begins with the formation of glycerol 3-phosphate, generated through the NADPH-dependent reduction of dihydroxyacetone phosphate (DHAP) by glycerol-3-phosphate dehydrogenase, linking the lipid pathway to glycolytic intermediates. This glycerol 3-phosphate then serves as a foundational scaffold for phospholipid biosynthesis. In the first acylation step, glycerol-3-phosphate acyltransferase transfers an acyl group from a corresponding acyl-CoA (such as lauroyl-, myristoyl-, or palmitoyl-CoA) to the sn-1 position, producing a lysophosphatidic acid (LysoPA) species. A second acyl chain, typically unsaturated, is added at the sn-2 position by 1-acylglycerol-3-phosphate O-acyltransferase, forming a fully acylated phosphatidic acid (PA). This PA is then activated by CDP-diglyceride synthetase using cytidine triphosphate (CTP) to yield CDP-diacylglycerol (CDP-DG), a key intermediate in the biosynthesis of phospholipids. Through the action of phosphatidylserine synthase, L-serine is incorporated to form phosphatidylserine (PS), which is subsequently decarboxylated by phosphatidylserine decarboxylase to produce phosphatidylethanolamine (PE). This PE can then undergo N-acylation of its ethanolamine headgroup, catalyzed by phospholipase A1, which transfers an additional acyl group (often saturated) from an acyl-CoA to form 1-Acyl-sn-glycero-3-phosphoethanolamine (N-acyl-PE). At this point, the N-acyl-PE molecule may function as a membrane-associated signaling or structural lipid. However, it can also be routed back into central metabolism. Glycerophosphoryl diester phosphodiesterase hydrolyzes the compound to yield 1-acyl-sn-glycerol 3-phosphate, ethanolamine, and a proton. The liberated ethanolamine is further catabolized by ethanolamine ammonia-lyase, which converts it into acetaldehyde and ammonia. Acetaldehyde is then oxidized by acetaldehyde dehydrogenase in the presence of NAD⁺ and Coenzyme A to form acetyl-CoA, a core metabolic intermediate that feeds directly into the TCA cycle or glycolysis via the acetyl-CoA.